One subsystem of pfal_GII (Chenmengpin/computational-biology), a genome-scale metabolic model of Plasmodium falciparum 3D7: 16 reactions.

Boundary reactions, lysosome, leaves the system: Hemozoin.
Boundary reactions, cytosol, leaves the system: Glycolaldehyde; 5-Methylthio-5-deoxy-D-ribose1-phosphate; L-Homocysteine; L-Saccharopine; phosphatidylinositol3,4,5-trisphosphate(plasmodium,C16:0,C18:1); 1D-myo-Inositol1,3,4,5,6-pentakisphosphate; phosphatidylinositol3,4,5-trisphosphate(plasmodium,C18:0,C18:1); 5-Oxopentanoate.
Boundary reactions, cytosol, both ways: Tetrahydrobiopterin-4a-carbinolamine; 6,7-dihydrobiopterin; Tetrahydrobiopterin; Nitricoxide; L-Citrulline; 1-deoxy-D-xylulose5-phosphate.
Boundary reactions, apicoplast, both ways: Acetyl-CoA.

Subsystem: Demand